AGORA2 Cutibacterium acnes HL060PA1: Miscellaneous
Organism: Cutibacterium acnes HL060PA1
12 reactions and 18 genes.

- 2,3-bisphosphonato-D-glycerate(5-) + ATP + H+ <=> ADP + Cyclic 2,3-bisphospho-D-glycerate + phosphate in the cytosol. cyclic 2,3-diphosphoglycerate synthase, encoded by HMPREF9582_RS06265 or WP_032496488.1.
- L-arginine + Glyceraldehyde 3-phosphate <=> H+ + L-N2-(2-Carboxyethyl)arginine + phosphate in the cytosol. D-Glyceraldehyde 3-phosphate phosphatase, encoded by WP_002513483.1 or HMPREF9582_RS00835.
- CO2 + H2O <=> H+ + Bicarbonate in the cytosol. Carboxylic Acid Dissociation (EC 4.2.1.1), encoded by WP_002532753.1 or WP_002532457.1.
- Peptidylproline-(Omega=0) <=> Peptidylproline-(Omega=180) in the cytosol. Peptidylproline Cis-Trans-Isomerase (EC 5.2.1.8), encoded by WP_002532914.1.
- 2-Hydroxymethylnaphthalene + NAD+ <=> 2-Naphthaldehyde + H+ + NADH in the cytosol. alcohol:NAD+ oxidoreductase, encoded by WP_032507999.1 or HMPREF9582_RS01570 or HMPREF9582_RS08975 or WP_002521768.1 or HMPREF9582_RS07815.
- 1-Hydroxymethylnaphthalene + NAD+ <=> 1-Naphthaldehyde + H+ + NADH in the cytosol. alcohol:NAD+ oxidoreductase, encoded by HMPREF9582_RS08975 or WP_002521768.1 or HMPREF9582_RS07815 or HMPREF9582_RS01570 or WP_032507999.1.
- NAD+ + Peptide diphthamide <=> H+ + Nicotinamide + Peptide N-(ADP-D-ribosyl)diphthamide in the cytosol. NAD+:peptide-diphthamide N-(ADP-D-ribosyl)transferase, encoded by WP_002521459.1 or HMPREF9582_RS00145.
- Primary alcohol + NAD+ <=> Aldehyde + H+ + NADH in the cytosol. primary_alcohol:NAD+ oxidoreductase, encoded by WP_032507999.1 or HMPREF9582_RS01570 or HMPREF9582_RS08975 or WP_002521768.1 or HMPREF9582_RS07815.
- [Acetyl-CoA carboxylase] phosphate + H2O <=> [Acetyl-CoA carboxylase] + H+ + phosphate in the cytosol. [Acetyl-CoA carboxylase] phosphate phosphohydrolase, encoded by WP_002514537.1.
- Hydrogen peroxide + methanol => formaldehyde + 2 H2O in the cytosol. Peroxidase (Multiple Substrates) (EC 1.11.1.21, 1.11.1.6, 1.11.1.7), encoded by WP_002520978.1 or HMPREF9582_RS07470.
- Secondary alcohol + NAD+ <=> H+ + Ketone + NADH in the cytosol. Secondary_alcohol:NAD+ oxidoreductase, encoded by HMPREF9582_RS01570 or WP_032507999.1 or HMPREF9582_RS08975 or HMPREF9582_RS07815 or WP_002521768.1.
- tRNA-Uridine + S-Adenosyl-L-methionine <=> 5-Methylthioadenosine + 5 H+ + tRNA 3-(3-amino-3-carboxypropyl)-uridine in the cytosol. S-Adenosyl-L-methionine:tRNA-uridine 3-(3-amino-3-carboxypropyl)transferase, encoded by HMPREF9582_RS02995.